AGORA2 Helicobacter pylori Hp P 25c: Fructose and mannose metabolism
Organism: Helicobacter pylori Hp P 25c
8 reactions and 10 genes.
Reactions are grouped by the subsystem they have in other AGORA2 strains.

1. D-Fructose 1-Phosphate D-Glyceraldehyde-3-Phosphate-Lyase, EC 4.1.2.13
   D-Fructose 1-phosphate ⇌ Dihydroxyacetone phosphate + D-Glyceraldehyde  (cytoplasm)
   Genes: AYS75_RS01280

2. Mannose-1-Phosphate Guanylyltransferase (GDP), EC 2.7.7.22
   GDP + H+ + D-Mannose 1-phosphate → GDP-alpha-D-mannose(2-) + phosphate  (cytoplasm)
   Genes: AYS75_RS00605 or AYS75_RS00605

3. GDP-D-Mannose Dehydratase, EC 4.2.1.47
   GDP-alpha-D-mannose(2-) → GDP-4-dehydro-6-deoxy-alpha-D-mannose(2-) + H2O  (cytoplasm)
   Genes: WP_000659872.1 or AYS75_RS00610

4. GDP-L-Fucose Synthase, EC 1.1.1.271
   GDP-4-dehydro-6-deoxy-alpha-D-mannose(2-) + H+ + NADPH → GDP-L-fucose(2-) + NADP+  (cytoplasm)
   Genes: AYS75_RS00615

5. Phosphomannomutase, EC 5.4.2.8
   D-Mannose 1-phosphate ⇌ D-Mannose 6-phosphate  (cytoplasm)
   Genes: AYS75_RS06770

6. Mannose-6-Phosphate Isomerase, EC 5.3.1.8
   D-Mannose 6-phosphate ⇌ D-Fructose 6-phosphate  (cytoplasm)
   Genes: AYS75_RS00605

7. salicylaldehyde:NAD+ oxidoreductase
   H2O + NAD+ + Salicylaldehyde ⇌ 2 H+ + NADH + Salicylic acid, o-Hydroxybenzoic acid  (cytoplasm)
   Genes: WP_000860904.1 or AYS75_RS06305

8. xylose isomerase, EC 5.3.1.5
   D-glucose ⇌ D-Fructose  (cytoplasm)
   Genes: AYS75_RS06195 or WP_000957563.1

Genes: AYS75_RS01280, AYS75_RS00615, WP_000659872.1, AYS75_RS00610, AYS75_RS00605, AYS75_RS06770, WP_000860904.1, AYS75_RS06305, AYS75_RS06195, WP_000957563.1